Cardiolipin Biosynthesis CL(18:1(11Z)/18:2(9Z,12Z)/20:3(5Z,8Z,11Z)/20:4(8Z,11Z,14Z,17Z)) (SMP0085120, PW086138)

Organism: Caenorhabditis elegans
Category: Metabolic

Description
Cardiolipin (CL) is an important component of the inner mitochondrial membrane where it constitutes about 20% of the total lipid composition. It is essential for the optimal function of numerous enzymes that are involved in mitochondrial energy metabolism (Wikipedia). Cardiolipin biosynthesis occurs mainly in the mitochondria, but there also exists an alternative synthesis route for CDP-diacylglycerol that takes place in the endoplasmic reticulum. This second route may supplement this pathway. All membrane-localized enzymes are coloured dark green in the image. First, dihydroxyacetone phosphate (or glycerone phosphate) from glycolysis is used by the cytosolic enzyme glycerol-3-phosphate dehydrogenase [NAD(+)] to synthesize sn-glycerol 3-phosphate. Second, the mitochondrial outer membrane enzyme glycerol-3-phosphate acyltransferase esterifies an acyl-group to the sn-1 position of sn-glycerol 3-phosphate to form 1-acyl-sn-glycerol 3-phosphate (lysophosphatidic acid or LPA). Third, the enzyme 1-acyl-sn-glycerol-3-phosphate acyltransferase converts LPA into phosphatidic acid (PA or 1,2-diacyl-sn-glycerol 3-phosphate) by esterifying an acyl-group to the sn-2 position of the glycerol backbone. PA is then transferred to the inner mitochondrial membrane to continue cardiolipin synthesis. Fourth, magnesium-dependent phosphatidate cytidylyltransferase catalyzes the conversion of PA into CDP-diacylglycerol. Fifth, CDP-diacylglycerol--glycerol-3-phosphate 3-phosphatidyltransferase synthesizes phosphatidylglycerophosphate (PGP). Sixth, phosphatidylglycerophosphatase and protein-tyrosine phosphatase dephosphorylates PGP to form phosphatidylglycerol (PG). Last, cardiolipin synthase catalyzes the synthesis of cardiolipin by transferring a phosphatidyl group from a second CDP-diacylglycerol to PG.

Steps
1. NADH + Dihydroxyacetone phosphate + Hydrogen Ion => NAD + Glycerol 3-phosphate; enzyme: Glycerol-3-phosphate dehydrogenase [NAD(+)], cytoplasmic (gpdh-2)
2. Glycerol 3-phosphate + cis-Vaccenoyl-CoA => Coenzyme A + LPA(18:1(11Z)/0:0); enzyme: Probable glycerol-3-phosphate acyltransferase, mitochondrial (acl-6)
3. Linoleoyl-CoA + LPA(18:1(11Z)/0:0) => Coenzyme A + PA(18:1(11Z)/18:2(9Z,12Z)); enzyme: Putative 1-acyl-sn-glycerol-3-phosphate acyltransferase acl-1 (acl-1)
4. Transport: PA(18:1(11Z)/18:2(9Z,12Z)) [Mitochondrial Outer Membrane] => PA(18:1(11Z)/18:2(9Z,12Z)) [Mitochondrial Inner Membrane]
5. PA(18:1(11Z)/18:2(9Z,12Z)) + Cytidine triphosphate => CDP-DG(18:1(11Z)/18:2(9Z,12Z)) + Pyrophosphate; enzyme: Phosphatidate cytidylyltransferase (cdgs-1); EC 2.7.7.41
6. CDP-DG(18:1(11Z)/18:2(9Z,12Z)) + Glycerol 3-phosphate => Cytidine monophosphate + PGP(18:1(11Z)/18:2(9Z,12Z)); enzyme: CDP-diacylglycerol--glycerol-3-phosphate 3-phosphatidyltransferase (pgs-1); EC 2.7.8.5
7. PGP(18:1(11Z)/18:2(9Z,12Z)) + Water => PG(18:1(11Z)/18:2(9Z,12Z)) + Phosphate; enzyme: Uncharacterized protein (F13D11.3)
8. CDP-DG(20:3(5Z,8Z,11Z)/20:4(8Z,11Z,14Z,17Z)) + PG(18:1(11Z)/18:2(9Z,12Z)) => Cytidine monophosphate + CL(18:1(11Z)/18:2(9Z,12Z)/20:3(5Z,8Z,11Z)/20:4(8Z,11Z,14Z,17Z)); enzyme: Probable cardiolipin synthase (CMP-forming) (crls-1)

Linked pathways
Glycolysis via Dihydroxyacetone phosphate

Proteins
Probable glycerol-3-phosphate dehydrogenase 2 (gpdh-2, P34517); Probable cardiolipin synthase (CMP-forming) (crls-1, O01916); Uncharacterized protein (F13D11.3, Q19388); CDP-diacylglycerol--glycerol-3-phosphate 3-phosphatidyltransferase (pgs-1, Q9BL79); Phosphatidate cytidylyltransferase (cdgs-1, P53439); Putative 1-acyl-sn-glycerol-3-phosphate acyltransferase acl-1 (acl-1, Q93841); Probable glycerol-3-phosphate acyltransferase, mitochondrial (acl-6, Q22949)

Metabolites
CDP-DG(18:1(11Z)/18:2(9Z,12Z)); CDP-DG(20:3(5Z,8Z,11Z)/20:4(8Z,11Z,14Z,17Z)); CL(18:1(11Z)/18:2(9Z,12Z)/20:3(5Z,8Z,11Z)/20:4(8Z,11Z,14Z,17Z)); Coenzyme A; Cytidine monophosphate; Cytidine triphosphate; Dihydroxyacetone phosphate; Glycerol 3-phosphate; Hydrogen Ion; LPA(18:1(11Z)/0:0); Linoleoyl-CoA; NAD; NADH; PA(18:1(11Z)/18:2(9Z,12Z)); PG(18:1(11Z)/18:2(9Z,12Z)); PGP(18:1(11Z)/18:2(9Z,12Z)); Phosphate; Pyrophosphate; Water; cis-Vaccenoyl-CoA